A KEGG organism pathway
Organism: Variovorax sp. PAMC26660 (Prokaryotes > Bacteria > Betaproteobacteria > Variovorax)
Derived from the reference map by orthology, which does not show that the pathway is active here.

Reaction sequence 1
1. GTP => 2,5-Diamino-6-(5-phospho-D-ribosylamino)pyrimidin-4(3H)-one. GTP + 4 H2O <=> Formate + 2,5-Diamino-6-(5-phospho-D-ribosylamino)pyrimidin-4(3H)-one + 2 Orthophosphate (R00425, EC 3.5.4.25). Catalysed by 3,4-dihydroxy 2-butanone 4-phosphate synthase / GTP cyclohydrolase II: ribB (H7F35_33590).
2. 2,5-Diamino-6-(5-phospho-D-ribosylamino)pyrimidin-4(3H)-one => 5-Amino-6-(5'-phosphoribosylamino)uracil. 2,5-Diamino-6-(5-phospho-D-ribosylamino)pyrimidin-4(3H)-one + H2O <=> 5-Amino-6-(5'-phosphoribosylamino)uracil + Ammonia (R03459, EC 3.5.4.26). Catalysed by diaminohydroxyphosphoribosylaminopyrimidine deaminase / 5-amino-6-(5-phosphoribosylamino)uracil reductase: ribD (H7F35_33580).
3. 5-Amino-6-(5'-phosphoribosylamino)uracil => 5-Amino-6-(5'-phospho-D-ribitylamino)uracil. 5-Amino-6-(5'-phospho-D-ribitylamino)uracil + NADP+ <=> 5-Amino-6-(5'-phosphoribosylamino)uracil + NADPH + H+ (R03458, EC 1.1.1.193). Catalysed by diaminohydroxyphosphoribosylaminopyrimidine deaminase / 5-amino-6-(5-phosphoribosylamino)uracil reductase: ribD.
4. 5-Amino-6-(5'-phospho-D-ribitylamino)uracil => 5-Amino-6-(1-D-ribitylamino)uracil. 5-Amino-6-(5'-phospho-D-ribitylamino)uracil + H2O <=> 5-Amino-6-(1-D-ribitylamino)uracil + Orthophosphate (R07280, EC 3.1.3.104). Catalysed by FMN hydrolase / 5-amino-6-(5-phospho-D-ribitylamino)uracil phosphatase: H7F35_33265.
5. New starting compound: D-Ribulose 5-phosphate => L-3,4-Dihydroxybutan-2-one 4-phosphate. D-Ribulose 5-phosphate <=> L-3,4-Dihydroxybutan-2-one 4-phosphate + Formate (R07281, EC 4.1.99.12). Catalysed by 3,4-dihydroxy 2-butanone 4-phosphate synthase / GTP cyclohydrolase II: ribB.
6. 5-Amino-6-(1-D-ribitylamino)uracil + L-3,4-Dihydroxybutan-2-one 4-phosphate => 6,7-Dimethyl-8-(D-ribityl)lumazine. 5-Amino-6-(1-D-ribitylamino)uracil + L-3,4-Dihydroxybutan-2-one 4-phosphate <=> 6,7-Dimethyl-8-(D-ribityl)lumazine + 2 H2O + Orthophosphate (R04457, EC 2.5.1.78). Catalysed by 6,7-dimethyl-8-ribityllumazine synthase: H7F35_33595, H7F35_34360.
7. 6,7-Dimethyl-8-(D-ribityl)lumazine => Riboflavin. 2 6,7-Dimethyl-8-(D-ribityl)lumazine <=> Riboflavin + 5-Amino-6-(1-D-ribitylamino)uracil (R00066, EC 2.5.1.9). Catalysed by riboflavin synthase: H7F35_33585.
8. Riboflavin => FMN. ATP + Riboflavin <=> ADP + FMN (R00549, EC 2.7.1.26). Catalysed by riboflavin kinase / FMN adenylyltransferase: H7F35_19090.
9. FMN => FAD. ATP + FMN <=> Diphosphate + FAD (R00161, EC 2.7.7.2). Catalysed by riboflavin kinase / FMN adenylyltransferase: H7F35_19090.

Further reactions
* FMN => Riboflavin. FMN + H2O <=> Riboflavin + Orthophosphate (R00548, EC 3.1.3.102). Catalysed by FMN hydrolase / 5-amino-6-(5-phospho-D-ribitylamino)uracil phosphatase: H7F35_33265.
* Reduced FMN => Dimethylbenzimidazole. Reduced FMN + Oxygen <=> Dimethylbenzimidazole + D-Erythrose 4-phosphate + H2O (R09083, EC 1.13.11.79). Catalysed by 5,6-dimethylbenzimidazole synthase: bluB (H7F35_32955).
* FMN => Reduced FMN. Reduced FMN + NADP+ <=> FMN + NADPH + H+ (R05706, EC 1.5.1.38). Catalysed by FMN reductase: ssuE (H7F35_30765).
* Dimethylallyl diphosphate => Dimethylallyl phosphate. Dimethylallyl diphosphate + H2O <=> Dimethylallyl phosphate + Orthophosphate (R12896, EC 3.6.1.-). Catalysed by ADP-ribose diphosphatase: H7F35_34575.

Compounds on the reference map, across all species
FAD; GTP; FMN; D-Ribulose 5-phosphate; Dimethylallyl diphosphate; Riboflavin; Ribitol; Reduced riboflavin; 5-Amino-6-(5'-phosphoribosylamino)uracil; 2,5-Diamino-6-(5-phospho-D-ribosylamino)pyrimidin-4(3H)-one; FADH2; Prenol; Lumichrome; Reduced FMN; Dimethylbenzimidazole; 6,7-Dimethyl-8-(D-ribityl)lumazine; 5-Amino-6-(5'-phospho-D-ribitylamino)uracil; 5-Amino-6-(1-D-ribitylamino)uracil; 7-Hydroxy-6-methyl-8-ribityllumazine; L-3,4-Dihydroxybutan-2-one 4-phosphate; 2-Amino-5-formylamino-6-(5-phospho-D-ribosylamino)pyrimidin-4(3H)-one; 2,5-Diamino-6-(5-phospho-D-ribitylamino)pyrimidin-4(3H)-one; Dimethylallyl phosphate; Prenylated FMNH2

This pathway is Riboflavin metabolism - Variovorax sp. PAMC26660.
KEGG pathway vaz00740
Class: Metabolism > Metabolism of cofactors and vitamins

Modules complete in this genome
* Riboflavin biosynthesis, plants and bacteria, GTP => riboflavin/FMN/FAD (M00125)

Related pathways
* Pentose phosphate pathway; Pentose and glucuronate interconversions; Purine metabolism; Porphyrin metabolism; Terpenoid backbone biosynthesis
